One carbon pool by folate in Arabidopsis thaliana
Subsystem of Model Exported from COBRA Toolbox (emilpaulitz/PCM), a genome-scale metabolic model of Arabidopsis thaliana. It holds 10 reactions and 4 genes.
The model file names no subsystems; reactions are grouped by the subsystem or pathway that their identifiers have in BiGG, VMH, KEGG or MetaCyc, so a group may be only a fragment of its pathway.

1. For-THF ligase
   ATP + 5,6,7,8-Tetrahydrofolate + Formate + 3.09768 prot_Q9SPK5 -> ADP + Orthophosphate + 10-Formyltetrahydrofolate  (chloroplast)
   Genes: THFS
   KEGG R00943

2. 5,10-Methenyltetrahydrofolate 5-hydrolase (decyclizing) (reversible)
   H+ + 10-Formyltetrahydrofolate + 0.0698507 prot_O65269 -> H2O + 5,10-Methenyltetrahydrofolate  (chloroplast)
   Genes: AT4G00600
   KEGG R01655

3. 5,10-methylenetetrahydrofolate:NADP+ oxidoreductase (reversible)
   NADPH + 5,10-Methenyltetrahydrofolate + 0.0688235 prot_O65269 -> NADP+ + 5,10-Methylenetetrahydrofolate  (chloroplast)
   Genes: AT4G00600
   KEGG R01220

4. 5,10-methylenetetrahydrofolate:NADP+ oxidoreductase
   NADP+ + 5,10-Methylenetetrahydrofolate + 0.0688235 prot_O65269 -> NADPH + 5,10-Methenyltetrahydrofolate  (chloroplast)
   Genes: AT4G00600
   KEGG R01220

5. 5,10-methylenetetrahydrofolate:NADP+ oxidoreductase (reversible)
   NADPH + 5,10-Methenyltetrahydrofolate + 0.0791299 prot_O65271 -> NADP+ + 5,10-Methylenetetrahydrofolate  (chloroplast)
   Genes: EMB3127
   KEGG R01220

6. 5,10-methylenetetrahydrofolate:NADP+ oxidoreductase
   NADP+ + 5,10-Methylenetetrahydrofolate + 0.0791299 prot_O65271 -> NADPH + 5,10-Methenyltetrahydrofolate  (chloroplast)
   Genes: EMB3127
   KEGG R01220

7. 5,10-Methenyltetrahydrofolate 5-hydrolase (decyclizing)
   H2O + 5,10-Methenyltetrahydrofolate + 0.0698507 prot_O65269 -> H+ + 10-Formyltetrahydrofolate  (chloroplast)
   Genes: AT4G00600
   KEGG R01655

8. 5,10-Methenyltetrahydrofolate 5-hydrolase (decyclizing) (reversible)
   H+ + 10-Formyltetrahydrofolate + 0.0803109 prot_O65271 -> H2O + 5,10-Methenyltetrahydrofolate  (chloroplast)
   Genes: EMB3127
   KEGG R01655

9. 5,10-Methenyltetrahydrofolate 5-hydrolase (decyclizing)
   H2O + 5,10-Methenyltetrahydrofolate + 0.0803109 prot_O65271 -> H+ + 10-Formyltetrahydrofolate  (chloroplast)
   Genes: EMB3127
   KEGG R01655

10. rxn03005
   H2O + 5-phosphoribosylglycineamide + 0.223403 prot_P52422 + 5,10-Methenyltetrahydrofolate -> 2 H+ + 5,6,7,8-Tetrahydrofolate + 5-phosphoribosyl-formylglycinamide  (chloroplast)
   Genes: AT1G31220
   KEGG R04326
   Note: Imported from aragem model, gpr from Uniprot